GCA_002222615.2 (dienerlab/2026_strain_course): adenine and adenosine salvage II
Organism: an organism or community that the file does not name
6 reactions and 2 genes.

1. Adenosine ribohydrolase, EC 3.2.2.1
   H2O + Adenosine -> Adenine + D-Ribose  (cytosol)
   Genes: CP022412_2_463

2. AMP:diphosphate phospho-D-ribosyltransferase, EC 2.4.2.7
   PRPP + Adenine -> H+ + AMP + PPi  (cytosol)
   Genes: CP022412_2_770

3. Adenosine ribohydrolase, EC 3.2.2.1
   H2O + Adenosine <-> Adenine + beta-D-Ribofuranose  (cytosol)
   Genes: CP022412_2_463

4. GMP:diphosphate 5-phospho-alpha-D-ribosyltransferase, EC 2.4.2.22
   PRPP + Guanine -> H+ + PPi + GMP  (cytosol)
   Genes: CP022412_2_770

5. 1-(5'-Phosphoribosyl)-5-amino-4-imidazolecarboxamide:pyrophosphate phosphoribosyltransferase, EC 2.4.2.7
   PRPP + 5-Amino-4-imidazolecarboxyamide -> H+ + PPi + AICAR  (cytosol)
   Genes: CP022412_2_770

6. adenine phosphoribosyltransferase, EC 2.4.2.7
   H+ + PPi + AICAR <-> PRPP + C04051  (cytosol)
   Genes: CP022412_2_770